Cardiolipin Biosynthesis CL(10:0/15:0/17:0/a-21:0) (SMP0177861)

Organism: Homo sapiens
Category: Metabolite Pathway / Metabolic

Summary:
Cardiolipin (CL) is an important component of the inner mitochondrial membrane where it constitutes about 20% of the total lipid composition. It is essential for the optimal function of numerous enzymes that are involved in mitochondrial energy metabolism (Wikipedia). Cardiolipin biosynthesis occurs mainly in the mitochondria, but there also exists an alternative synthesis route for CDP-diacylglycerol that takes place in the endoplasmic reticulum. This second route may supplement this pathway. All membrane-localized enzymes are coloured dark green in the image. First, dihydroxyacetone phosphate (or glycerone phosphate) from glycolysis is used by the cytosolic enzyme glycerol-3-phosphate dehydrogenase [NAD(+)] to synthesize sn-glycerol 3-phosphate. Second, the mitochondrial outer membrane enzyme glycerol-3-phosphate acyltransferase esterifies an acyl-group to the sn-1 position of sn-glycerol 3-phosphate to form 1-acyl-sn-glycerol 3-phosphate (lysophosphatidic acid or LPA). Third, the enzyme 1-acyl-sn-glycerol-3-phosphate acyltransferase converts LPA into phosphatidic acid (PA or 1,2-diacyl-sn-glycerol 3-phosphate) by esterifying an acyl-group to the sn-2 position of the glycerol backbone. PA is then transferred to the inner mitochondrial membrane to continue cardiolipin synthesis. Fourth, magnesium-dependent phosphatidate cytidylyltransferase catalyzes the conversion of PA into CDP-diacylglycerol. Fifth, CDP-diacylglycerol--glycerol-3-phosphate 3-phosphatidyltransferase synthesizes phosphatidylglycerophosphate (PGP). Sixth, phosphatidylglycerophosphatase and protein-tyrosine phosphatase dephosphorylates PGP to form phosphatidylglycerol (PG). Last, cardiolipin synthase catalyzes the synthesis of cardiolipin by transferring a phosphatidyl group from a second CDP-diacylglycerol to PG. It requires a divalent metal cation cofactor.

References:
PMID 16678169, PMID 21173190, PMID 22409430, PMID 16460752, PMID 24549054, PMID 7772607, PMID 14702039, PMID 17974005